One subsystem of PlantCoreMetabolism v1.3.0 (cropsinsilico/tissue-specific-FBA-models), a genome-scale metabolic model of an organism or community that the file does not name: 5 reactions and 2 genes.

1. ACETOOHBUTSYN-RXN:Acetolactate synthase, EC 2.2.1.6
   H+ + Pyruvate + 2-OXOBUTANOATE -> 2-ACETO-2-HYDROXY-BUTYRATE + CARBON-DIOXIDE  (plastid)

2. ACETOOHBUTREDUCTOISOM-RXN:Ketol-acid reductoisomerase, EC 1.1.1.86
   2-ACETO-2-HYDROXY-BUTYRATE + H+ + NADPH -> NADP + 1-KETO-2-METHYLVALERATE  (plastid)

3. DIHYDROXYMETVALDEHYDRAT-RXN:Dihydroxy-acid dehydratase, EC 4.2.1.9
   1-KETO-2-METHYLVALERATE -> 2-KETO-3-METHYL-VALERATE + H2O  (plastid)

4. BRANCHED-CHAINAMINOTRANSFERILEU-RXN:Branched-chain amino acid aminotransferase, EC 2.6.1.42
   L-Isoleucine + 2-KETOGLUTARATE <-> L-Glutamate + 2-KETO-3-METHYL-VALERATE  (plastid)
   Genes: Glyma.10G156700 or Glyma.03G240100

5. BRANCHED-CHAINAMINOTRANSFERILEU-RXN:Branched-chain amino acid aminotransferase, EC 2.6.1.42
   L-Isoleucine + 2-KETOGLUTARATE <-> L-Glutamate + 2-KETO-3-METHYL-VALERATE  (mitochondrion)
   Genes: Glyma.10G156700 or Glyma.03G240100

Subsystem: isoleucinebiosynthesisIV